Transport, solvent extrusion in Pseudomonas putida KT2440
Subsystem of m9-EX_ttdca_e:3.19-myristic_acidContext_Model (extrevaro/e-merlin), a genome-scale metabolic model of Pseudomonas putida KT2440. It holds 16 reactions and 10 genes.
The model file names no subsystems; reactions are grouped by the subsystem or pathway that their identifiers have in BiGG, VMH, KEGG or MetaCyc, so a group may be only a fragment of its pathway.

reaction | equation | compartment | EC | gene rule | PMID
APCt5: Ampicilin  transport out via proton antiport TtgABC system  cytoplasmexternal | Ampicillin [cytosol] + H+ [periplasm] -> Ampicillin [extracellular space] + H+ [cytosol] | several | - | (PP_0958 and PP_0959 and PP_0960) or (PP_1384 and PP_1385 and PP_1386) | -
APCt6: Ampicilin  transport out via proton antiport TtgABC system  periplasmexternal | Ampicillin [periplasm] + H+ [periplasm] -> Ampicillin [extracellular space] + H+ [cytosol] | several | - | (PP_0958 and PP_0959 and PP_0960) or (PP_1384 and PP_1385 and PP_1386) | -
FALDtpp2: Formaldehyde extrusion  pp | Formaldehyde [cytosol] + H+ [periplasm] -> Formaldehyde [periplasm] + H+ [cytosol] | several | - | PP_2647 or PP_3658 | -
IND3ACtpp: Indole 3 acetic acid export  periplasm | H+ [periplasm] + Indole 3 acetate C10H8NO2 [cytosol] -> H+ [cytosol] + Indole 3 acetate C10H8NO2 [periplasm] | several | - | PP_0926 or PP_3561 | -
INDOLEt5: Indole transport out via proton antiport  cytosolexternal | H+ [periplasm] + Indole [cytosol] -> H+ [cytosol] + Indole [extracellular space] | several | - | (PP_0958 and PP_0959 and PP_0960) or (PP_1384 and PP_1385 and PP_1386) | -
INDOLEt6: Indole transport out via proton antiport  periplasmexternal | H+ [periplasm] + Indole [periplasm] -> H+ [cytosol] + Indole [extracellular space] | several | - | (PP_0958 and PP_0959 and PP_0960) or (PP_1384 and PP_1385 and PP_1386) | -
MXYLt5: M xylene  transport out via proton antiport  cytosolexternal | H+ [periplasm] + M-Xylene [cytosol] -> H+ [cytosol] + M-Xylene [extracellular space] | several | - | (PP_0958 and PP_0959 and PP_0960) or (PP_1384 and PP_1385 and PP_1386) | -
MXYLt6: M xylene transport out via proton antiport  periplasmexternal | H+ [periplasm] + M-Xylene [periplasm] -> H+ [cytosol] + M-Xylene [extracellular space] | several | - | (PP_0958 and PP_0959 and PP_0960) or (PP_1384 and PP_1385 and PP_1386) | -
OXYLt5: O xylene transport out via proton antiport  cytosolexternal | H+ [periplasm] + O methyltoluene [cytosol] -> H+ [cytosol] + O methyltoluene [extracellular space] | several | - | (PP_0958 and PP_0959 and PP_0960) or (PP_1384 and PP_1385 and PP_1386) | -
OXYLt6: O xylene transport out via proton antiport  periplasmexternal | H+ [periplasm] + O methyltoluene [periplasm] -> H+ [cytosol] + O methyltoluene [extracellular space] | several | - | (PP_0958 and PP_0959 and PP_0960) or (PP_1384 and PP_1385 and PP_1386) | -
PXYLt5: P xylene  transport out via proton antiport  cytosolexternal | H+ [periplasm] + P-methyltoluene [cytosol] -> H+ [cytosol] + P-methyltoluene [extracellular space] | several | - | (PP_0958 and PP_0959 and PP_0960) or (PP_1384 and PP_1385 and PP_1386) | -
PXYLt6: P xylene transport out via proton antiport  periplasmexternal | H+ [periplasm] + P-methyltoluene [periplasm] -> H+ [cytosol] + P-methyltoluene [extracellular space] | several | - | (PP_0958 and PP_0959 and PP_0960) or (PP_1384 and PP_1385 and PP_1386) | -
TOLt5: Toluene  transport out via proton antiport  cytosolexternal | H+ [periplasm] + Toluene [cytosol] -> H+ [cytosol] + Toluene [extracellular space] | several | - | (PP_0958 and PP_0959 and PP_0960) or (PP_1384 and PP_1385 and PP_1386) | -
TOLt6: Toluene transport out via proton antiport  periplasmexternal | H+ [periplasm] + Toluene [periplasm] -> H+ [cytosol] + Toluene [extracellular space] | several | - | (PP_0958 and PP_0959 and PP_0960) or (PP_1384 and PP_1385 and PP_1386) | -
TTRCYCt5: Tetracycline transport via TtgABC  system | H+ [periplasm] + Tetracycline [cytosol] -> H+ [cytosol] + Tetracycline [extracellular space] | several | - | (PP_0958 and PP_0959 and PP_0960) or (PP_1384 and PP_1385 and PP_1386) | -
CMt2ex: Chloramphenicol extrusion | Chloramphenicol [cytosol] + H+ [periplasm] -> Chloramphenicol [extracellular space] + H+ [cytosol] | several | - | (PP_0958 and PP_0959 and PP_0960) or (PP_1384 and PP_1385 and PP_1386) | -